Reactions with no subsystem in Sphingomonas taxi (part 1 of 2)
Subsystem of 1549858.0 (lanl/friendlyNets), a genome-scale metabolic model of Sphingomonas taxi. It holds 292 reactions and 234 genes.

1. FACOAL160(ISO) (rxn05250_c0), EC 6.2.1.3
   fa6 + ATP + CoA => AMP + fa6coa + PPi  (cytosol)
   Genes: AIT07972.1 or AIT07470.1 or AIT06283.1 or AIT05896.1 or AIT05306.1 or AIT05193.1

2. isohexadecanoyl-1-acylglycerol-3-phosphate O-acyltransferase (rxn10219_c0), EC 2.3.1.51
   1-isohexadecanoyl-sn-glycerol 3-phosphate + fa6coa => CoA + H+ + 1,2-diisohexadecanoyl-sn-glycerol 3-phosphate  (cytosol)
   Genes: AIT06290.1

3. isohexadecanoyl-phosphatidate cytidylyltransferase (rxn10225_c0), EC 2.7.7.41
   1,2-diisohexadecanoyl-sn-glycerol 3-phosphate + CTP => PPi + H+ + CDP-1,2-diisohexadecanoylglycerol  (cytosol)
   Genes: AIT05729.1

4. isohexadecanoyl-CDPdiacylglycerol-serine O-phosphatidyltransferase (rxn10231_c0), EC 2.7.8.8
   CDP-1,2-diisohexadecanoylglycerol + L-Serine => CMP + Diisohexadecanoylphosphatidylserine + 2 H+  (cytosol)
   Genes: AIT07982.1

5. isohexadecanoyl-phosphatidylserine decarboxylase (rxn10237_c0), EC 4.1.1.65
   2 H+ + Diisohexadecanoylphosphatidylserine => Diisohexadecanoylphosphatidylethanolamine + CO2  (cytosol)
   Genes: AIT08338.1 or AIT05735.1

6. isohexadecanoyl-CDPdiacylglycerol:sn-glycerol-3-phosphate 3-phosphatidyltransferase (rxn10264_c0), EC 2.7.8.5
   Glycerol-3-phosphate + CDP-1,2-diisohexadecanoylglycerol <=> Diisohexadecanoylphosphatidylglycerophosphate + CMP  (cytosol)
   Genes: AIT06997.1

7. [Acyl-carrier-protein] acetyltransferase (rxn05457_c0)
   Myristoyl-ACP + CoA <=> Myristoyl-CoA + ACP  (cytosol)
   Genes: AIT05805.1 or AIT05765.1

8. myristoyl-CoA hydrolase (rxn08441_c0), EC 3.1.2.2
   H2O + Myristoyl-CoA => CoA + H+ + Myristic acid  (cytosol)
   Genes: AIT05901.1

9. Lysophospholipase L2 (2-acylglycerophosphoethanolamine, n-C14:0) (rxn08839_c0), EC 3.1.1.5
   2-Acyl-sn-glycero-3-phosphoethanolamine tetradecanoyl + H2O <=> Myristic acid + H+ + Glycerophosphoethanolamine  (cytosol)
   Genes: AIT05968.1

10. Lysophospholipase L1 (2-acylglycerophosphoethanolamine, n-C16:1) (periplasm) (rxn08807_c0), EC 3.1.1.5
   1-Acyl-sn-glycero-3-phosphoethanolamine hexadec-9-enoyl + H2O <=> Glycerophosphoethanolamine + hexadecenoate + H+  (cytosol)
   Genes: AIT05968.1

11. Lysophospholipase L2 (2-acylglycerophosphoethanolamine, n-C12:0) (rxn08838_c0), EC 3.1.1.5
   2-Acyl-sn-glycero-3-phosphoethanolamine dodecanoyl + H2O <=> H+ + Glycerophosphoethanolamine + ddca  (cytosol)
   Genes: AIT05968.1

12. Lysophospholipase L1 (2-acylglycerophosphoethanolamine, n-C18:1) (periplasm) (rxn08809_c0), EC 3.1.1.5
   L-2-Lysophosphatidylethanolamine + H2O <=> H+ + Glycerophosphoethanolamine + octadecenoate  (cytosol)
   Genes: AIT05968.1

13. Lysophospholipase L2 (2-acylglycerophosphoethanolamine, n-C16:0) (rxn08841_c0), EC 3.1.1.5
   2-Acyl-sn-glycero-3-phosphoethanolamine (n-C16:0) + H2O <=> Palmitate + H+ + Glycerophosphoethanolamine  (cytosol)
   Genes: AIT05968.1

14. Lysophospholipase L1 (2-acylglycerophosphotidate, n-C16:0) (periplasm) (rxn08799_c0), EC 3.1.1.5
   1-hexadecanoyl-sn-glycerol 3-phosphate + H2O <=> 2 H+ + Glycerol-3-phosphate + Palmitate  (cytosol)
   Genes: AIT05968.1

15. isopentadecanoyl-CDPdiacylglycerol:sn-glycerol-3-phosphate 3-phosphatidyltransferase (rxn10262_c0), EC 2.7.8.5
   Glycerol-3-phosphate + CDP-1,2-diisopentadecanoylglycerol <=> Diisopentadecanoylphosphatidylglycerophosphate + CMP  (cytosol)
   Genes: AIT06997.1

16. Lysophospholipase L2 (2-acylglycerophosphotidate, n-C12:0) (rxn08817_c0), EC 3.1.1.5
   2-dodecanoyl-sn-glycerol 3-phosphate + H2O <=> ddca + 2 H+ + Glycerol-3-phosphate  (cytosol)
   Genes: AIT05968.1

17. Lysophospholipase L1 (2-acylglycerophosphotidate, n-C12:0) (periplasm) (rxn08796_c0), EC 3.1.1.5
   1-dodecanoyl-sn-glycerol 3-phosphate + H2O <=> H+ + Glycerol-3-phosphate + ddca  (cytosol)
   Genes: AIT05968.1

18. Lysophospholipase L2 (2-acylglycerophosphotidate, n-C18:1) (rxn08823_c0), EC 3.1.1.5
   2-octadec-11-enoyl-sn-glycerol 3-phosphate + H2O <=> octadecenoate + 2 H+ + Glycerol-3-phosphate  (cytosol)
   Genes: AIT05968.1

19. Lysophospholipase L1 (2-acylglycerophosphotidate, n-C18:1) (periplasm) (rxn08802_c0), EC 3.1.1.5
   1-octadec-11-enoyl-sn-glycerol 3-phosphate + H2O <=> 2 H+ + Glycerol-3-phosphate + octadecenoate  (cytosol)
   Genes: AIT05968.1

20. anteisopentadecanoyl-CDPdiacylglycerol:sn-glycerol-3-phosphate 3-phosphatidyltransferase (rxn10263_c0), EC 2.7.8.5
   Glycerol-3-phosphate + CDP-1,2-dianteisopentadecanoylglycerol <=> Dianteisopentadecanoylphosphatidylglycerophosphate + CMP  (cytosol)
   Genes: AIT06997.1

21. Phosphatidylglycerol synthase (n-C16:0) (rxn09111_c0), EC 2.7.8.5
   CDP-1,2-dihexadecanoylglycerol + Glycerol-3-phosphate <=> Phosphatidylglycerophosphate dihexadecanoyl + CMP  (cytosol)
   Genes: AIT06997.1

22. Phosphatidylglycerol synthase (n-C18:1) (rxn09114_c0), EC 2.7.8.5
   CDP-1,2-dioctadec-11-enoylglycerol + Glycerol-3-phosphate <=> Phosphatidylglycerophosphate dioctadec-11-enoyl + CMP  (cytosol)
   Genes: AIT06997.1

23. Lysophospholipase L2 (2-acylglycerophosphotidate, n-C18:0) (rxn08822_c0), EC 3.1.1.5
   2-octadecanoyl-sn-glycerol 3-phosphate + H2O <=> ocdca + 2 H+ + Glycerol-3-phosphate  (cytosol)
   Genes: AIT05968.1

24. Lysophospholipase L1 (2-acylglycerophosphotidate, n-C18:0) (periplasm) (rxn08801_c0), EC 3.1.1.5
   H2O + 1-octadecanoyl-sn-glycerol 3-phosphate <=> H+ + Glycerol-3-phosphate + ocdca  (cytosol)
   Genes: AIT05968.1

25. Lysophospholipase L2 (2-acylglycerophosphotidate, n-C16:1) (rxn08821_c0), EC 3.1.1.5
   2-hexadec-9-enoyl-sn-glycerol 3-phosphate + H2O <=> 2 H+ + Glycerol-3-phosphate + hexadecenoate  (cytosol)
   Genes: AIT05968.1

26. glycerol-3-phosphate acyltransferase (C12:0) (rxn08546_c0), EC 2.3.1.15
   Glycerol-3-phosphate + Dodecanoyl-ACP => ACP + 1-dodecanoyl-sn-glycerol 3-phosphate  (cytosol)
   Genes: AIT05763.1 or AIT08078.1

27. stearyl-ACP:[acyl-carrier-protein] transferase (rxn05459_c0), EC 2.3.1.3
   Octodecanoyl-ACP + CoA + H+ <=> strcoa + ACP  (cytosol)
   Genes: AIT05805.1 or AIT05765.1

28. stearoyl-1-acylglycerol-3-phosphate O-acyltransferase (rxn10213_c0), EC 2.3.1.51
   1-octadecanoyl-sn-glycerol 3-phosphate + H+ + strcoa => 1,2-dioctadecanoyl-sn-glycerol 3-phosphate + CoA  (cytosol)
   Genes: AIT06290.1

29. CDP-diacylglycerol synthetase (n-C18:0) (rxn08311_c0), EC 2.7.7.41
   CTP + 1,2-dioctadecanoyl-sn-glycerol 3-phosphate => CDP-1,2-dioctadecanoylglycerol + PPi + H+  (cytosol)
   Genes: AIT05729.1

30. Phosphatidylserine syntase (n-C18:0) (rxn09210_c0), EC 2.7.8.8
   L-Serine + CDP-1,2-dioctadecanoylglycerol => CMP + 2 H+ + phosphatidylserine dioctadecanoyl  (cytosol)
   Genes: AIT07982.1

31. Phosphatidylserine decarboxylase (n-C18:0) (rxn09202_c0), EC 4.1.1.65
   phosphatidylserine dioctadecanoyl + 2 H+ => phosphatidylethanolamine dioctadecanoyl + CO2  (cytosol)
   Genes: AIT08338.1 or AIT05735.1

32. biomass (bio1)
   0.0311453 Phosphatidylglycerol dioctadecanoyl + 0.00280616 Cu2+ + 0.0250106 core oligosaccharide lipid A + 0.0311453 Stearoylcardiolipin (B. subtilis) + 0.00280616 Calomide + 0.00280616 Tetrahydrofolate + 0.00280616 Ubiquinone-8 + 0.00280616 Heme + 0.00280616 Fe2+ + 0.0250106 Peptidoglycan polymer (n subunits) + 0.00280616 Menaquinone 8 + 0.00280616 Riboflavin + 0.00280616 NAD + 0.00280616 Siroheme + 40.1102 ATP + 0.219088 L-Glutamate + 0.0908319 UTP + 0.00280616 FMN + 0.00280616 Spermidine + 0.00280616 CoA + 0.0311453 phosphatidylethanolamine dioctadecanoyl + 0.00280616 Sulfate + 0.427934 L-Alanine + DNA replication + 0.00280616 Mn2+ + 0.00280616 Zn2+ + 0.211073 L-Threonine + 0.00280616 10-Formyltetrahydrofolate + 0.00280616 Pyridoxal phosphate + 0.00280616 BIOT + 0.00280616 ACP + 0.246697 L-Arginine + 0.00280616 S-Adenosyl-L-methionine + 0.0157642 TTP + Protein biosynthesis + 0.135407 GTP + 0.375389 L-Leucine + 0.00280616 GSH + 0.00280616 Co2+ + 0.200831 L-Aspartate + 0.184355 L-Proline + 0.0841036 CTP + 0.00280616 2-Demethylmenaquinone 8 + 0.241799 L-Isoleucine + 0.219088 L-Glutamine + 0.00280616 NADP + 0.00280616 5-Methyltetrahydrofolate + 0.00280616 Ca2+ + 0.50987 Glycine + 0.154519 L-Phenylalanine + RNA transcription + 0.00280616 Putrescine + 0.0162769 dCTP + 0.200831 L-Asparagine + 0.127801 L-Methionine + 0.00280616 UDP-N-acetylglucosamine + 0.0157642 dATP + 0.00280616 Cl- + 0.352233 L-Valine + 0.0250106 Bactoprenyl diphosphate + 0.120677 L-Tyrosine + 0.0472019 L-Tryptophan + 0.0162769 dGTP + 0.00280616 fe3 + 0.0761465 L-Cysteine + 0.00280616 TPP + 0.0792636 L-Histidine + 35.5403 H2O + 0.00280616 FAD + 0.179456 L-Serine + 0.00280616 K+ + 0.285438 L-Lysine + 0.00280616 Mg => Biomass + 0.00280616 apo-ACP + 40 ADP + 40 H+ + 0.4846 PPi + 39.9972 Phosphate + 0.00280616 Dimethylbenzimidazole + 0.0250106 Peptidoglycan polymer (n-1 subunits) + 0.00280616 Cobinamide  (cytosol)

33. Peptidoglycan subunit synthesis (rxn10199_c0)
   Peptidoglycan polymer (n-1 subunits) + Undecaprenyl-diphospho-N-acetylmuramoyl--N-acetylglucosamine-L-ala-D-glu-meso-2-6-diaminopimeloyl-D-ala-D-ala <=> Bactoprenyl diphosphate + Peptidoglycan polymer (n subunits)  (cytosol)
   Genes: AIT06168.1 or AIT07445.1 or AIT08278.1

34. Phosphatidylglycerol synthase (n-C18:0) (rxn09113_c0), EC 2.7.8.5
   Glycerol-3-phosphate + CDP-1,2-dioctadecanoylglycerol <=> Phosphatidylglycerophosphate dioctadecanoyl + CMP  (cytosol)
   Genes: AIT06997.1

35. phosphatidylglycerol phosphate phosphatase (n-C18:0) (rxn09106_c0), EC 3.1.3.27
   H2O + Phosphatidylglycerophosphate dioctadecanoyl => Phosphate + H+ + Phosphatidylglycerol dioctadecanoyl  (cytosol)

36. stearoyl-cardiolipin synthase (rxn10336_c0)
   2 Phosphatidylglycerol dioctadecanoyl => Glycerol + Stearoylcardiolipin (B. subtilis)  (cytosol)

37. acyl-[acyl-carrier-protein] synthetase  (n-C16:1) (rxn08017_c0), EC 6.2.1.20
   ATP + ACP + hexadecenoate => Hexadecenoyl-ACP + PPi + AMP + 2 H+  (cytosol)
   Genes: AIT05763.1 or AIT08078.1

38. 1-hexadec-7-enoyl-sn-glycerol 3-phosphate O-acyltransferase (n-C16:1) (rxn08087_c0), EC 2.3.1.51
   1-hexadec-9-enoyl-sn-glycerol 3-phosphate + H+ + Hexadecenoyl-ACP => ACP + 1,2-dihexadec-9-enoyl-sn-glycerol 3-phosphate  (cytosol)
   Genes: AIT06290.1

39. laurate-[acyl-carrier-protein] ligase (rxn08020_c0), EC 6.2.1.20
   ATP + ddca + ACP => PPi + AMP + H+ + Dodecanoyl-ACP  (cytosol)
   Genes: AIT05763.1 or AIT08078.1

40. 1-tetradecanoyl-sn-glycerol 3-phosphate O-acyltransferase (n-C12:0) (rxn08083_c0), EC 2.3.1.51
   H+ + Dodecanoyl-ACP + 1-dodecanoyl-sn-glycerol 3-phosphate => 1,2-didodecanoyl-sn-glycerol 3-phosphate + ACP  (cytosol)
   Genes: AIT06290.1

41. acyl-[acyl-carrier-protein] synthetase  (n-C14:1) (rxn08015_c0), EC 6.2.1.20
   ATP + ACP + tetradecenoate => PPi + AMP + 2 H+ + Tetradecenoyl-ACP  (cytosol)
   Genes: AIT05763.1 or AIT08078.1

42. 1-tetradec-7-enoyl-sn-glycerol 3-phosphate O-acyltransferase (n-C14:1) (rxn08085_c0), EC 2.3.1.51
   Tetradecenoyl-ACP + H+ + 1-tetradec-7-enoyl-sn-glycerol 3-phosphate => ACP + 1,2-ditetradec-7-enoyl-sn-glycerol 3-phosphate  (cytosol)
   Genes: AIT06290.1

43. CDP-diacylglycerol synthetase (n-C14:1) (rxn08308_c0), EC 2.7.7.41
   1,2-ditetradec-7-enoyl-sn-glycerol 3-phosphate + CTP => CDP-1,2-ditetradec-7-enoylglycerol + PPi + H+  (cytosol)
   Genes: AIT05729.1

44. Phosphatidylglycerol synthase (n-C14:1) (rxn09110_c0), EC 2.7.8.5
   Glycerol-3-phosphate + CDP-1,2-ditetradec-7-enoylglycerol <=> Phosphatidylglycerophosphate ditetradec-7-enoyl + CMP  (cytosol)
   Genes: AIT06997.1

45. Phosphatidylserine syntase (n-C14:1) (rxn09207_c0), EC 2.7.8.8
   L-Serine + CDP-1,2-ditetradec-7-enoylglycerol => CMP + 2 H+ + phosphatidylserine ditetradec-7-enoyl  (cytosol)
   Genes: AIT07982.1

46. Phosphatidylserine decarboxylase (n-C14:1) (rxn09199_c0), EC 4.1.1.65
   phosphatidylserine ditetradec-7-enoyl + 2 H+ => phosphatidylethanolamine ditetradec-7-enoyl + CO2  (cytosol)
   Genes: AIT08338.1 or AIT05735.1

47. glycerol-3-phosphate acyltransferase (C14:1) (rxn08548_c0), EC 2.3.1.15
   2 H+ + Glycerol-3-phosphate + Tetradecenoyl-ACP => ACP + 1-tetradec-7-enoyl-sn-glycerol 3-phosphate  (cytosol)
   Genes: AIT05763.1 or AIT08078.1

48. Lysophospholipase L1 (2-acylglycerophosphotidate, n-C14:1) (periplasm) (rxn08798_c0), EC 3.1.1.5
   1-tetradec-7-enoyl-sn-glycerol 3-phosphate + H2O => tetradecenoate + 2 H+ + Glycerol-3-phosphate  (cytosol)
   Genes: AIT05968.1

49. glycerol-3-phosphate dehydrogenase (menaquinone-8) (rxn08557_c0), EC 1.1.99.5
   Glycerol-3-phosphate + Menaquinone 8 => Glycerone-phosphate + Menaquinol 8  (cytosol)
   Genes: AIT05402.1

50. Glycerone phosphate phosphohydrolase (alkaline optimum) (rxn00743_c0), EC 3.1.3.1, 3.1.3.2
   H2O + Glycerone-phosphate => Glycerone + Phosphate  (cytosol)
   Genes: AIT06880.1

51. fumarate reductase (rxn08527_c0), EC 1.3.99.1
   Fumarate + Menaquinol 8 <=> Succinate + Menaquinone 8  (cytosol)
   Genes: AIT06815.1 and AIT06816.1

52. fumarate reductase (rxn08528_c0), EC 1.3.99.1
   Fumarate + 2-Demethylmenaquinol 8 <=> Succinate + 2-Demethylmenaquinone 8  (cytosol)
   Genes: AIT06815.1 and AIT06816.1

53. quinone reductase (rxn08976_c0), EC 1.6.5.2, 1.6.5.3
   2-Demethylmenaquinone 8 + NADH + H+ => 2-Demethylmenaquinol 8 + NAD  (cytosol)
   Genes: AIT05455.1

54. S-adenosylmethione:2-demethylmenaquinone methyltransferase (rxn10094_c0)
   S-Adenosyl-L-methionine + 2-Demethylmenaquinone 8 => S-Adenosyl-homocysteine + H+ + Menaquinone 8  (cytosol)

55. NADH dehydrogenase (menaquinone-8 & 0 protons) (rxn08971_c0), EC 1.6.5.3
   Menaquinone 8 + NADH + H+ => Menaquinol 8 + NAD  (cytosol)
   Genes: AIT05455.1

56. dihydroorotic acid (menaquinone-8) (rxn08336_c0), EC 1.3.3.1
   S-Dihydroorotate + Menaquinone 8 => Orotate + Menaquinol 8  (cytosol)
   Genes: AIT06282.1

57. Malate dehydrogenase (menaquinone 8 as acceptor) (rxn08901_c0), EC 1.1.99.16
   L-Malate + Menaquinone 8 => Oxaloacetate + Menaquinol 8  (cytosol)
   Genes: AIT08340.1

58. L-Lactate dehydrogenase (menaquinone) (rxn08793_c0), EC 1.1.2.3
   L-Lactate + Menaquinone 8 => Pyruvate + Menaquinol 8  (cytosol)
   Genes: AIT06223.1 or AIT07731.1 or AIT06218.1

59. UTP:pyruvate 2-O-phosphotransferase (rxn00460_c0), EC 2.7.1.40
   UTP + Pyruvate => UDP + Phosphoenolpyruvate + H+  (cytosol)
   Genes: AIT07269.1

60. CTP:pyruvate 2-O-phosphotransferase (rxn00411_c0), EC 2.7.1.40
   Pyruvate + CTP => CDP + Phosphoenolpyruvate + H+  (cytosol)
   Genes: AIT07269.1

61. D-Amino acid dehydrogenase (rxn08291_c0), EC 1.4.99.1
   H2O + FAD + H+ + D-Alanine <=> NH3 + Pyruvate + FADH2  (cytosol)
   Genes: AIT08215.1

62. 2-Acetolactate pyruvate-lyase (carboxylating) (rxn02185_c0), EC 2.2.1.6
   Pyruvate + 2-Hydroxyethyl-ThPP => TPP + ALCTT  (cytosol)

63. (S)-2-Aceto-2-hydroxybutanoate pyruvate-lyase (carboxylating) (rxn03194_c0), EC 2.2.1.6
   2-Oxobutyrate + 2-Hydroxyethyl-ThPP <=> TPP + 2-Aceto-2-hydroxybutanoate  (cytosol)
   Genes: AIT08116.1 and AIT06422.1

64. Lysophospholipase L2 (2-acylglycerophosphotidate, n-C16:0) (rxn08820_c0), EC 3.1.1.5
   2-hexadecanoyl-sn-glycerol 3-phosphate + H2O <=> 2 H+ + Glycerol-3-phosphate + Palmitate  (cytosol)
   Genes: AIT05968.1

65. Lysophospholipase L2 (2-acylglycerophosphotidate, n-C14:0) (rxn08818_c0), EC 3.1.1.5
   2-tetradecanoyl-sn-glycerol 3-phosphate + H2O <=> 2 H+ + Glycerol-3-phosphate + Myristic acid  (cytosol)
   Genes: AIT05968.1

66. anteisoheptadecanoyl-CDPdiacylglycerol:sn-glycerol-3-phosphate 3-phosphatidyltransferase (rxn10260_c0), EC 2.7.8.5
   Glycerol-3-phosphate + CDP-1,2-dianteisoheptadecanoylglycerol <=> Dianteisoheptadecanoylphosphatidylglycerophosphate + CMP  (cytosol)
   Genes: AIT06997.1

67. Phosphatidylglycerol synthase (n-C14:0) (rxn09109_c0), EC 2.7.8.5
   Glycerol-3-phosphate + CDP-1,2-ditetradecanoylglycerol <=> Phosphatidylglycerophosphate ditetradecanoyl + CMP  (cytosol)
   Genes: AIT06997.1

68. isoheptadecanoyl-CDPdiacylglycerol:sn-glycerol-3-phosphate 3-phosphatidyltransferase (rxn10259_c0), EC 2.7.8.5
   Glycerol-3-phosphate + CDP-1,2-diisoheptadecanoylglycerol <=> Diisoheptadecanoylphosphatidylglycerophosphate + CMP  (cytosol)
   Genes: AIT06997.1

69. glycerol-3-phosphate acyltransferase (C16:0) (rxn08549_c0), EC 2.3.1.15
   2 H+ + Glycerol-3-phosphate + Palmitoyl-ACP => ACP + 1-hexadecanoyl-sn-glycerol 3-phosphate  (cytosol)
   Genes: AIT05763.1 or AIT08078.1

70. 1-hexadecanoyl-sn-glycerol 3-phosphate O-acyltransferase (n-C16:0) (rxn08086_c0), EC 2.3.1.51
   Palmitoyl-ACP + H+ + 1-hexadecanoyl-sn-glycerol 3-phosphate => 1,2-dihexadecanoyl-sn-glycerol 3-phosphate + ACP  (cytosol)
   Genes: AIT06290.1

71. CDP-diacylglycerol synthetase (n-C16:0) (rxn08309_c0), EC 2.7.7.41
   CTP + 1,2-dihexadecanoyl-sn-glycerol 3-phosphate => PPi + H+ + CDP-1,2-dihexadecanoylglycerol  (cytosol)
   Genes: AIT05729.1

72. Phosphatidylserine syntase (n-C16:0) (rxn09208_c0), EC 2.7.8.8
   L-Serine + CDP-1,2-dihexadecanoylglycerol => CMP + 2 H+ + phosphatidylserine dihexadecanoyl  (cytosol)
   Genes: AIT07982.1

73. Phosphatidylserine decarboxylase (n-C16:0) (rxn09200_c0), EC 4.1.1.65
   phosphatidylserine dihexadecanoyl + 2 H+ => CO2 + phosphatidylethanolamine dihexadecanoyl  (cytosol)
   Genes: AIT08338.1 or AIT05735.1

74. apolipoprotein N-acyltransferase (phosphatidylethanolamine, periplasm) (rxn08119_c0)
   applipoprotein + phosphatidylethanolamine dihexadecanoyl <=> Lipoprotein + H+ + 2-Acyl-sn-glycero-3-phosphoethanolamine (n-C16:0)  (cytosol)
   Genes: AIT06562.1

75. apolipoprotein N-acyltransferase (phosphatidylglycerol, periplasm) (rxn08120_c0)
   Phosphatidylglycerol dihexadecanoyl + applipoprotein <=> 2-Acyl-sn-glycero-3-phosphoglycerol hexadecanoyl + H+ + Lipoprotein  (cytosol)
   Genes: AIT06562.1

76. Lysophospholipase L2 (2-acylglycerophosphoglycerol, n-C16:0) (rxn08848_c0), EC 3.1.1.5
   H2O + 2-Acyl-sn-glycero-3-phosphoglycerol hexadecanoyl <=> H+ + Palmitate + Glycerophosphoglycerol  (cytosol)
   Genes: AIT05968.1

77. Lysophospholipase L1 (2-acylglycerophosphoglycerol, n-C16:0) (periplasm) (rxn08813_c0), EC 3.1.1.5
   1-Acyl-sn-glycero-3-phosphoglycerol hexadecanoyl + H2O <=> H+ + Palmitate + Glycerophosphoglycerol  (cytosol)
   Genes: AIT05968.1

78. Lysophospholipase L1 (2-acylglycerophosphoethanolamine, n-C16:0) (periplasm) (rxn08806_c0), EC 3.1.1.5
   1-Acyl-sn-glycero-3-phosphoethanolamine hexadecanoyl + H2O <=> H+ + Palmitate + Glycerophosphoethanolamine  (cytosol)
   Genes: AIT05968.1

79. Lysophospholipase L2 (2-acylglycerophosphoethanolamine, n-C18:1) (rxn08844_c0), EC 3.1.1.5
   2-Acyl-sn-glycero-3-phosphoethanolamine octadec-11-enoyl + H2O <=> H+ + Glycerophosphoethanolamine + octadecenoate  (cytosol)
   Genes: AIT05968.1

80. Lysophospholipase L2 (2-acylglycerophosphoethanolamine, n-C18:0) (rxn08843_c0), EC 3.1.1.5
   2-Acyl-sn-glycero-3-phosphoethanolamine (n-C18:0) + H2O <=> H+ + Glycerophosphoethanolamine + ocdca  (cytosol)
   Genes: AIT05968.1

81. Lysophospholipase L1 (2-acylglycerophosphoethanolamine, n-C14:0) (periplasm) (rxn08804_c0), EC 3.1.1.5
   1-Acyl-sn-glycero-3-phosphoethanolamine tetradecanoyl + H2O <=> H+ + Glycerophosphoethanolamine + Myristic acid  (cytosol)
   Genes: AIT05968.1

82. Lysophospholipase L1 (2-acylglycerophosphoethanolamine, n-C12:0) (periplasm) (rxn08803_c0), EC 3.1.1.5
   1-Acyl-sn-glycero-3-phosphoethanolamine dodecanoyl + H2O <=> H+ + Glycerophosphoethanolamine + ddca  (cytosol)
   Genes: AIT05968.1

83. Lysophospholipase L1 (2-acylglycerophosphoethanolamine, n-C14:1) (periplasm) (rxn08805_c0), EC 3.1.1.5
   1-Acyl-sn-glycero-3-phosphoethanolamine tetradec-7-enoyl + H2O <=> H+ + Glycerophosphoethanolamine + tetradecenoate  (cytosol)
   Genes: AIT05968.1

84. Lysophospholipase L2 (2-acylglycerophosphoethanolamine, n-C16:1) (rxn08842_c0), EC 3.1.1.5
   2-Acyl-sn-glycero-3-phosphoethanolamine hexadec-9-enoyl + H2O <=> H+ + Glycerophosphoethanolamine + hexadecenoate  (cytosol)
   Genes: AIT05968.1

85. Lysophospholipase L1 (2-acylglycerophosphoglycerol, n-C16:1) (periplasm) (rxn08814_c0), EC 3.1.1.5
   1-Acyl-sn-glycero-3-phosphoglycerol hexadec-9-enoyl + H2O <=> Glycerophosphoglycerol + H+ + hexadecenoate  (cytosol)
   Genes: AIT05968.1

86. Lysophospholipase L2 (2-acylglycerophosphoglycerol, n-C12:0) (rxn08845_c0), EC 3.1.1.5
   2-Acyl-sn-glycero-3-phosphoglycerol dodecanoyl + H2O <=> H+ + ddca + Glycerophosphoglycerol  (cytosol)
   Genes: AIT05968.1

87. Lysophospholipase L1 (2-acylglycerophosphoglycerol, n-C12:0) (periplasm) (rxn08810_c0), EC 3.1.1.5
   1-Acyl-sn-glycero-3-phosphoglycerol dodecanoyl + H2O <=> H+ + ddca + Glycerophosphoglycerol  (cytosol)
   Genes: AIT05968.1

88. Lysophospholipase L1 (2-acylglycerophosphoglycerol, n-C18:0) (periplasm) (rxn08815_c0), EC 3.1.1.5
   1-Acyl-sn-glycero-3-phosphoglycerol octadecanoyl + H2O <=> H+ + ocdca + Glycerophosphoglycerol  (cytosol)
   Genes: AIT05968.1

89. Lysophospholipase L2 (2-acylglycerophosphoglycerol, n-C18:0) (rxn08850_c0), EC 3.1.1.5
   2-Acyl-sn-glycero-3-phosphoglycerol octadecanoyl + H2O <=> H+ + ocdca + Glycerophosphoglycerol  (cytosol)
   Genes: AIT05968.1

90. Lysophospholipase L1 (2-acylglycerophosphoglycerol, n-C14:1) (periplasm) (rxn08812_c0), EC 3.1.1.5
   1-Acyl-sn-glycero-3-phosphoglycerol tetradec-7-enoyl + H2O <=> H+ + Glycerophosphoglycerol + tetradecenoate  (cytosol)
   Genes: AIT05968.1

91. Lysophospholipase L2 (2-acylglycerophosphoglycerol, n-C14:0) (rxn08846_c0), EC 3.1.1.5
   2-Acyl-sn-glycero-3-phosphoglycerol tetradecanoyl + H2O <=> H+ + Glycerophosphoglycerol + Myristic acid  (cytosol)
   Genes: AIT05968.1

92. Lysophospholipase L2 (2-acylglycerophosphoglycerol, n-C18:1) (rxn08851_c0), EC 3.1.1.5
   2-Acyl-sn-glycero-3-phosphoglycerol octadec-11-enoyl + H2O <=> H+ + Glycerophosphoglycerol + octadecenoate  (cytosol)
   Genes: AIT05968.1

93. Lysophospholipase L1 (2-acylglycerophosphoglycerol, n-C14:0) (periplasm) (rxn08811_c0), EC 3.1.1.5
   1-Acyl-sn-glycero-3-phosphoglycerol tetradecanoyl + H2O <=> H+ + Glycerophosphoglycerol + Myristic acid  (cytosol)
   Genes: AIT05968.1

94. Lysophospholipase L1 (2-acylglycerophosphoglycerol, n-C18:1) (periplasm) (rxn08816_c0), EC 3.1.1.5
   1-Acyl-sn-glycero-3-phosphoglycerol octadec-11-enoyl + H2O <=> H+ + Glycerophosphoglycerol + octadecenoate  (cytosol)
   Genes: AIT05968.1

95. Lysophospholipase L2 (2-acylglycerophosphoglycerol, n-C16:1) (rxn08849_c0), EC 3.1.1.5
   2-Acyl-sn-glycero-3-phosphoglycerol hexadec-9-enoyl + H2O <=> H+ + Glycerophosphoglycerol + hexadecenoate  (cytosol)
   Genes: AIT05968.1

96. fatty-acid--CoA ligase (hexadecenoate), peroxisomal (rxn09450_c0)
   ATP + CoA + hexadecenoate => Hexadecenoyl-CoA + PPi + AMP  (cytosol)
   Genes: AIT07972.1 or AIT07470.1 or AIT06283.1 or AIT05896.1 or AIT05306.1 or AIT05193.1

97. Lysophospholipase L1 (2-acylglycerophosphotidate, n-C16:1) (periplasm) (rxn08800_c0), EC 3.1.1.5
   H2O + 1-hexadec-9-enoyl-sn-glycerol 3-phosphate <=> 2 H+ + Glycerol-3-phosphate + hexadecenoate  (cytosol)
   Genes: AIT05968.1

98. isotetradecanoyl-CDPdiacylglycerol:sn-glycerol-3-phosphate 3-phosphatidyltransferase (rxn10261_c0), EC 2.7.8.5
   Glycerol-3-phosphate + CDP-1,2-diisotetradecanoylglycerol <=> Diisotetradecanoylphosphatidylglycerophosphate + CMP  (cytosol)
   Genes: AIT06997.1

99. Lysophospholipase L1 (2-acylglycerophosphotidate, n-C14:0) (periplasm) (rxn08797_c0), EC 3.1.1.5
   H2O + 1-tetradecanoyl-sn-glycerol 3-phosphate <=> H+ + Glycerol-3-phosphate + Myristic acid  (cytosol)
   Genes: AIT05968.1

100. Phosphatidylglycerol synthase (n-C12:0) (rxn09108_c0), EC 2.7.8.5
   Glycerol-3-phosphate + CDP-1,2-didodecanoylglycerol <=> Phosphatidylglycerophosphate didodecanoyl + CMP  (cytosol)
   Genes: AIT06997.1

101. Phosphatidylglycerol synthase (n-C16:1) (rxn09112_c0), EC 2.7.8.5
   Glycerol-3-phosphate + CDP-1,2-dihexadec-9-enoylglycerol <=> Phosphatidylglycerophosphate dihexadec-9-enoyl + CMP  (cytosol)
   Genes: AIT06997.1

102. fatty-acid--CoA ligase (octadecenoate) (rxn09448_c0)
   ATP + CoA + octadecenoate => Octadecenoyl-CoA + PPi + AMP  (cytosol)
   Genes: AIT07972.1 or AIT07470.1 or AIT06283.1 or AIT05896.1 or AIT05306.1 or AIT05193.1

103. palmitoyl-1-acylglycerol-3-phosphate O-acyltransferase (rxn10211_c0), EC 2.3.1.51
   Palmitoyl-CoA + 1-hexadecanoyl-sn-glycerol 3-phosphate => CoA + 1,2-dihexadecanoyl-sn-glycerol 3-phosphate  (cytosol)
   Genes: AIT06290.1

104. CDP-diacylglycerol synthetase (n-C12:0) (rxn08306_c0), EC 2.7.7.41
   CTP + 1,2-didodecanoyl-sn-glycerol 3-phosphate => CDP-1,2-didodecanoylglycerol + PPi + H+  (cytosol)
   Genes: AIT05729.1

105. Phosphatidylserine syntase (n-C12:0) (rxn09205_c0), EC 2.7.8.8
   L-Serine + CDP-1,2-didodecanoylglycerol => CMP + 2 H+ + phosphatidylserine didodecanoyl  (cytosol)
   Genes: AIT07982.1

106. Phosphatidylserine decarboxylase (n-C12:0) (rxn09197_c0), EC 4.1.1.65
   phosphatidylserine didodecanoyl + 2 H+ => phosphatidylethanolamine didodecanoyl + CO2  (cytosol)
   Genes: AIT08338.1 or AIT05735.1

107. CDP-diacylglycerol synthetase (n-C16:1) (rxn08310_c0), EC 2.7.7.41
   1,2-dihexadec-9-enoyl-sn-glycerol 3-phosphate + CTP => PPi + H+ + CDP-1,2-dihexadec-9-enoylglycerol  (cytosol)
   Genes: AIT05729.1

108. Phosphatidylserine syntase (n-C16:1) (rxn09209_c0), EC 2.7.8.8
   CDP-1,2-dihexadec-9-enoylglycerol + L-Serine => phosphatidylserine dihexadec-9-enoyl + CMP + 2 H+  (cytosol)
   Genes: AIT07982.1

109. Phosphatidylserine decarboxylase (n-C16:1) (rxn09201_c0), EC 4.1.1.65
   2 H+ + phosphatidylserine dihexadec-9-enoyl => phosphatidylethanolamine dihexadec-9enoyl + CO2  (cytosol)
   Genes: AIT08338.1 or AIT05735.1

110. myristoyl-1-acylglycerol-3-phosphate O-acyltransferase (rxn10212_c0), EC 2.3.1.51
   H+ + Myristoyl-CoA + 1-tetradecanoyl-sn-glycerol 3-phosphate => CoA + 1,2-ditetradecanoyl-sn-glycerol 3-phosphate  (cytosol)
   Genes: AIT06290.1

111. CDP-diacylglycerol synthetase (n-C14:0) (rxn08307_c0), EC 2.7.7.41
   CTP + 1,2-ditetradecanoyl-sn-glycerol 3-phosphate => PPi + H+ + CDP-1,2-ditetradecanoylglycerol  (cytosol)
   Genes: AIT05729.1

112. Phosphatidylserine syntase (n-C14:0) (rxn09206_c0), EC 2.7.8.8
   CDP-1,2-ditetradecanoylglycerol + L-Serine => phosphatidylserine ditetradecanoyl + CMP + 2 H+  (cytosol)
   Genes: AIT07982.1

113. Phosphatidylserine decarboxylase (n-C14:0) (rxn09198_c0), EC 4.1.1.65
   2 H+ + phosphatidylserine ditetradecanoyl => phosphatidylethanolamine ditetradecanoyl + CO2  (cytosol)
   Genes: AIT08338.1 or AIT05735.1

114. DNA replication (rxn13783_c0)
   => DNA replication  (cytosol)
   Genes: AIT05534.1 or AIT06066.1 or AIT07387.1 or (AIT07109.1 and AIT05349.1 and AIT07346.1 and AIT05741.1 and AIT06507.1 and AIT07806.1 and AIT08155.1 and AIT07402.1 and AIT05216.1 and AIT06508.1 and AIT06315.1 and AIT07488.1 and AIT05553.1 and AIT06102.1)

115. aminopeptidase (rxn12637_c0), EC 3.4.13.18
   gly-asp-L + H2O <=> L-Aspartate + Glycine  (cytosol)
   Genes: AIT07548.1 or AIT07548.1 or AIT05841.1 or AIT06239.1 or AIT07440.1 or AIT06048.1 or AIT08441.1 or AIT05533.1

116. Gly-Phe aminopeptidase (rxn12846_c0), EC 3.4.11.2
   Gly-Phe + H2O <=> L-Phenylalanine + Glycine  (cytosol)
   Genes: AIT07548.1 or AIT07548.1 or AIT05841.1 or AIT06239.1 or AIT07440.1 or AIT06048.1 or AIT08441.1 or AIT05533.1

117. aminopeptidase (rxn12641_c0), EC 3.4.13.18
   H2O + L-alanylglycine <=> Glycine + L-Alanine  (cytosol)
   Genes: AIT07548.1 or AIT07548.1 or AIT05841.1 or AIT06239.1 or AIT07440.1 or AIT06048.1 or AIT08441.1 or AIT05533.1

118. Gly-Try aminopeptidase (rxn12847_c0), EC 3.4.11.2
   Gly-Tyr + H2O <=> L-Tyrosine + Glycine  (cytosol)
   Genes: AIT07548.1 or AIT07548.1 or AIT05841.1 or AIT06239.1 or AIT07440.1 or AIT06048.1 or AIT08441.1 or AIT05533.1

119. aminopeptidase (rxn12646_c0), EC 3.4.13.18
   Gly-Gln + H2O <=> Glycine + L-Glutamine  (cytosol)
   Genes: AIT07548.1 or AIT07548.1 or AIT05841.1 or AIT06239.1 or AIT07440.1 or AIT06048.1 or AIT08441.1 or AIT05533.1

120. Gly-Cys aminopeptidase (rxn12844_c0), EC 3.4.11.2
   Gly-Cys + H2O <=> Glycine + L-Cysteine  (cytosol)
   Genes: AIT07548.1 or AIT07548.1 or AIT05841.1 or AIT06239.1 or AIT07440.1 or AIT06048.1 or AIT08441.1 or AIT05533.1

121. methionyl aminopeptidase (rxn12634_c0)
   gly-glu-L + H2O <=> L-Glutamate + Glycine  (cytosol)
   Genes: AIT07548.1 or AIT07548.1 or AIT05841.1 or AIT06239.1 or AIT07440.1 or AIT06048.1 or AIT08441.1 or AIT05533.1

122. 10-Formyltetrahydrofolate:L-glutamate ligase (ADP-forming) (rxn01210_c0), EC 6.3.2.12, 6.3.2.17
   10-Formyltetrahydrofolate + ATP + L-Glutamate => 10-Formyl-THF-L-glutamate + ADP + Phosphate + H+  (cytosol)
   Genes: AIT05645.1 and AIT05645.1

123. methionyl aminopeptidase (rxn12640_c0)
   H2O + ala-L-glu-L <=> L-Glutamate + L-Alanine  (cytosol)
   Genes: AIT07548.1 or AIT07548.1 or AIT05841.1 or AIT06239.1 or AIT07440.1 or AIT06048.1 or AIT08441.1 or AIT05533.1

124. gamma-glutamyltranspeptidase family protein (rxn02792_c0), EC 2.3.2.2
   L-Glutamate + H+ + L-3-Cyanoalanine => gamma-Glutamyl-3-aminopropiononitrile + H2O + CO2  (cytosol)
   Genes: AIT08081.1

125. methionyl aminopeptidase (rxn12644_c0)
   H2O + ala-L-Thr-L <=> L-Threonine + L-Alanine  (cytosol)
   Genes: AIT07548.1 or AIT07548.1 or AIT05841.1 or AIT06239.1 or AIT07440.1 or AIT06048.1 or AIT08441.1 or AIT05533.1

126. aminopeptidase (rxn12639_c0), EC 3.4.13.18
   Ala-Gln + H2O <=> L-Alanine + L-Glutamine  (cytosol)
   Genes: AIT07548.1 or AIT07548.1 or AIT05841.1 or AIT06239.1 or AIT07440.1 or AIT06048.1 or AIT08441.1 or AIT05533.1

127. aminopeptidase (rxn12633_c0), EC 3.4.13.18
   H2O + ala-L-asp-L <=> L-Alanine + L-Aspartate  (cytosol)
   Genes: AIT07548.1 or AIT07548.1 or AIT05841.1 or AIT06239.1 or AIT07440.1 or AIT06048.1 or AIT08441.1 or AIT05533.1

128. aminopeptidase (rxn12642_c0), EC 3.4.13.18
   Ala-His + H2O <=> L-Alanine + L-Histidine  (cytosol)
   Genes: AIT07548.1 or AIT07548.1 or AIT05841.1 or AIT06239.1 or AIT07440.1 or AIT06048.1 or AIT08441.1 or AIT05533.1

129. methionyl aminopeptidase (rxn12636_c0)
   met-L-ala-L + H2O + H+ <=> L-Alanine + L-Methionine  (cytosol)
   Genes: AIT07548.1 or AIT07548.1 or AIT05841.1 or AIT06239.1 or AIT07440.1 or AIT06048.1 or AIT08441.1 or AIT05533.1

130. UDP-N-acetylmuramate-alanine ligase (rxn11251_c0)
   ATP + L-Alanine + UDP-MurNAc => H2O + ADP + Phosphate + UDP-N-acetylmuramoyl-L-alanine  (cytosol)

131. L-methionine:thioredoxin-disulfide S-oxidoreductase [L-methionine (R)-S-oxide-forming] (rxn07439_c0), EC 1.8.4.14
   H2O + L-Methionine + trdox <=> L-Methionine (R)-S-oxide + trdrd  (cytosol)
   Genes: AIT06552.1

132. O3-acetyl-L-serine:thiosulfate 2-amino-2-carboxyethyltransferase (reducing, L-cysteine-forming) (rxn05733_c0), EC 2.5.1.47, 2.5.1.49
   H2S2O3 + trdrd + O-Acetyl-L-serine => Sulfite + trdox + Acetate + H+ + L-Cysteine  (cytosol)
   Genes: AIT05449.1

133. peptide-methionine:thioredoxin-disulfide S-oxidoreductase (rxn07438_c0), EC 1.8.4.12
   Peptide-L-methionine + H2O + trdox <=> Peptide-L-methionine (R)-S-oxide + trdrd  (cytosol)
   Genes: AIT06787.1 or AIT07414.1

134. AMP,sulfite:thioredoxin-disulfide oxidoreductase(adenosine-5'-phosphosulfate-forming) (rxn05256_c0), EC 1.8.4.10
   APS + trdrd => AMP + H+ + Sulfite + trdox  (cytosol)
   Genes: AIT06191.1

135. hydrogen peroxide reductase (thioredoxin) (rxn09296_c0), EC 1.11.1.-
   H2O2 + trdrd => 2 H2O + trdox  (cytosol)
   Genes: AIT07032.1

136. aminopeptidase (rxn12635_c0), EC 3.4.13.18
   H2O + Gly-Met <=> Glycine + L-Methionine  (cytosol)
   Genes: AIT07548.1 or AIT07548.1 or AIT05841.1 or AIT06239.1 or AIT07440.1 or AIT06048.1 or AIT08441.1 or AIT05533.1

137. Gly-Leu aminopeptidase (rxn12845_c0), EC 3.4.11.2
   Gly-Leu + H2O <=> Glycine + L-Leucine  (cytosol)
   Genes: AIT07548.1 or AIT07548.1 or AIT05841.1 or AIT06239.1 or AIT07440.1 or AIT06048.1 or AIT08441.1 or AIT05533.1

138. methionyl aminopeptidase (rxn12645_c0)
   H2O + gly-asn-L <=> Glycine + L-Asparagine  (cytosol)
   Genes: AIT07548.1 or AIT07548.1 or AIT05841.1 or AIT06239.1 or AIT07440.1 or AIT06048.1 or AIT08441.1 or AIT05533.1

139. L-phenylalanine,tetrahydrobiopterin:oxygen oxidoreductase(4-hydroxylating) (rxn04989_c0), EC 1.14.16.1
   O2 + L-Phenylalanine + Tetrahydrobiopterin => 4a-Hydroxytetrahydrobiopterin + L-Tyrosine  (cytosol)
   Genes: AIT06820.1

140. 4a-hydroxytetrahydrobiopterin hydro-lyase (rxn03236_c0), EC 4.2.1.96
   4a-Hydroxytetrahydrobiopterin <=> H2O + Dihydrobiopterin  (cytosol)
   Genes: AIT07511.1

141. Sulfate adenyltransferase (rxn09240_c0)
   GTP + Sulfate + H2O + ATP => GDP + APS + Phosphate + PPi + H+  (cytosol)
   Genes: AIT05437.1 and AIT05438.1